Nitrogen metabolism in Bacillus cereus ATCC 14579
Subsystem of AGORA2 Bacillus cereus ATCC 14579, a genome-scale metabolic model of Bacillus cereus ATCC 14579, version 2.01. It holds 5 reactions and 5 genes.

reaction | equation | compartment | EC | gene rule | PMID
Ferredoxin--nitrite reductase (EC 1.7.7.1) | 6 Oxidized ferredoxin + 4 Water + 2 Ammonium ⇌ 6 Reduced ferredoxin + 4 proton + 2 Nitrite | cytosol | 1.7.7.1 | NP_831204.1 | -
NADH:hydroxylamine oxidoreductase | Water + Nicotinamide adenine dinucleotide + Ammonium ⇌ 2 proton + Hydroxylamine + Nicotinamide adenine dinucleotide - reduced | cytosol | - | NP_833173.2 or BC3439 | -
nitric oxide dioxygenase | Nicotinamide adenine dinucleotide - reduced + 2 Nitric oxide + 2 O2 → proton + Nicotinamide adenine dinucleotide + 2 Nitrate | cytosol | 1.14.12.17 | BC1448 | -
nitrate reductase NADPH | proton + Nicotinamide adenine dinucleotide phosphate - reduced + Nitrate → Water + Nicotinamide adenine dinucleotide phosphate + Nitrite | cytosol | 1.7.1.3 | BC5452 | -
nitric oxide dioxygenase | Nicotinamide adenine dinucleotide phosphate - reduced + 2 Nitric oxide + 2 O2 → proton + Nicotinamide adenine dinucleotide phosphate + 2 Nitrate | cytosol | 1.14.12.17 | BC1448 | -

Genes: NP_831204.1, NP_833173.2, BC3439, BC1448, BC5452